Glycolysis / Gluconeogenesis in Photobacterium damselae
Subsystem of 38293.0 (lanl/friendlyNets), a genome-scale metabolic model of Photobacterium damselae. It holds 19 reactions and 28 genes.
The model file names no subsystems; reactions are grouped by the subsystem or pathway that their identifiers have in BiGG, VMH, KEGG or MetaCyc, so a group may be only a fragment of its pathway.

reaction | equation | compartment | EC | gene rule | PMID
rxn00247_c0: ATP:oxaloacetate carboxy-lyase (transphosphorylating;phosphoenolpyruvate-forming) | Oxaloacetate + ATP -> CO2 + Phosphoenolpyruvate + ADP | cytosol | 4.1.1.49 | WP_036764568.1 | -
rxn00459_c0: 2-phospho-D-glycerate hydro-lyase (phosphoenolpyruvate-forming) | 2-Phospho-D-glycerate <-> H2O + Phosphoenolpyruvate | cytosol | 4.2.1.11 | WP_065170659.1 | -
rxn03482_c0: Salicin 6-phosphate glucohydrolase | H2O + Salicin-6P -> beta-D-Glucose 6-phosphate + Saligenin | cytosol | 3.2.1.86 | WP_154140524.1 or WP_154140802.1 | -
rxn02380_c0: beta-D-Glucose 6-phosphate ketol-isomerase | beta-D-Glucose 6-phosphate <-> D-fructose-6-phosphate | cytosol | 5.3.1.9 | WP_005301578.1 | -
rxn00781_c0: D-Glyceraldehyde-3-phosphate:NAD+ oxidoreductase(phosphorylating) | NAD + Phosphate + Glyceraldehyde3-phosphate <-> 1,3-Bisphospho-D-glycerate + NADH + H+ | cytosol | 1.2.1.12, 1.2.1.59 | WP_154140015.1 or WP_068947025.1 | -
rxn01100_c0: ATP:3-phospho-D-glycerate 1-phosphotransferase | ATP + 3-Phosphoglycerate <-> ADP + 1,3-Bisphospho-D-glycerate | cytosol | 2.7.2.3 | WP_005297708.1 | -
rxn00499_c0: (S)-Lactate:NAD+ oxidoreductase | NAD + L-Lactate <-> NADH + Pyruvate + H+ | cytosol | 1.1.1.27 | WP_154140730.1 | -
rxn00148_c0: ATP:pyruvate 2-O-phosphotransferase | ATP + Pyruvate -> ADP + Phosphoenolpyruvate + H+ | cytosol | 2.7.1.40 | WP_005301418.1 or WP_068947357.1 | -
rxn00011_c0: pyruvate:thiamin diphosphate acetaldehydetransferase (decarboxylating) | Pyruvate + TPP + H+ -> CO2 + 2-Hydroxyethyl-ThPP | cytosol | 1.2.4.1, 2.2.1.6, 4.1.1.1 | ((WP_036764453.1 or WP_036764608.1) and (WP_005301424.1 or WP_154139690.1)) or WP_068945542.1 or WP_068945996.1 | -
rxn02342_c0: 2-(alpha-Hydroxyethyl)thiamine diphosphate:lipoamide | Lipoamide + 2-Hydroxyethyl-ThPP <-> TPP + S-Acetyldihydrolipoamide | cytosol | 1.2.4.1 | WP_068945542.1 | -
rxn01871_c0: acetyl-CoA:enzyme N6-(dihydrolipoyl)lysine S-acetyltransferase | Acetyl-CoA + Dihydrolipoamide <-> CoA + S-Acetyldihydrolipoamide | cytosol | 2.3.1.12 | WP_154139533.1 | -
rxn00747_c0: D-glyceraldehyde-3-phosphate aldose-ketose-isomerase | Glyceraldehyde3-phosphate <-> Glycerone-phosphate | cytosol | 5.3.1.1 | WP_005302597.1 | -
rxn03481_c0: Arbutin 6-phosphate glucohydrolase | H2O + Arbutin-6P -> Quinol + beta-D-Glucose 6-phosphate | cytosol | 3.2.1.86 | WP_154140524.1 or WP_154140802.1 | -
rxn01106_c0: 2-Phospho-D-glycerate 2,3-phosphomutase | 2-Phospho-D-glycerate <-> 3-Phosphoglycerate | cytosol | 5.4.2.1, 5.4.2.11, 5.4.2.12 | WP_154139628.1 | -
rxn00543_c0: Ethanol:NAD+ oxidoreductase | Ethanol + NAD <-> NADH + H+ + Acetaldehyde | cytosol | 1.1.1.1, 1.1.1.71 | WP_068968012.1 or WP_065170265.1 or WP_229519504.1 | -
rxn00507_c0: Acetaldehyde:NADP+ oxidoreductase | H2O + NADP + Acetaldehyde <-> NADPH + Acetate + 2 H+ | cytosol | 1.2.1.3, 1.2.1.4, 1.2.1.5 | WP_154140795.1 or WP_154139411.1 | -
rxn00175_c0: Acetate:CoA ligase (AMP-forming) | ATP + CoA + Acetate -> PPi + AMP + Acetyl-CoA + H+ | cytosol | 6.2.1.1 | WP_154139709.1 | -
rxn00704_c0: alpha-D-Glucose 1-phosphate 1,6-phosphomutase | Glucose-1-phosphate <-> D-glucose-6-phosphate | cytosol | 5.4.2.2, 5.4.2.5 | WP_069530390.1 | -
rxn01171_c0: D-glucose 1-epimerase | D-Glucose <-> beta-D-Glucose | cytosol | 5.1.3.3 | WP_154140479.1 | -

Genes: WP_036764568.1, WP_068945542.1, WP_005301418.1, WP_068947357.1, WP_154140524.1, WP_154140802.1, WP_154140015.1, WP_068947025.1, WP_005301578.1, WP_154140730.1, WP_005302597.1, WP_154139533.1, WP_005297708.1, WP_154139628.1, WP_068968012.1, WP_065170265.1, WP_229519504.1, WP_036764453.1, WP_036764608.1, WP_005301424.1, WP_154139690.1, WP_068945996.1, WP_065170659.1, WP_154139709.1, WP_069530390.1, WP_154140795.1, WP_154139411.1, WP_154140479.1